82135.15 (emmamglass/ProbioticsAndWomensHealth): Exchange and demand reactions
Organism: Fannyhessea vaginae
51 reactions.

Boundary reactions, extracellular, both ways: Thyminose; L-Leucine; Pyridoxol; L-Valine; Deoxycytidine; Citrulline; L-Phenylalanine; Phosphate; L-Tyrosine; Ca2+; L-Threonine; Deoxyadenosine; Thiamin; L-Methionine; Folate; Mg; PAN; K+; Oxaloacetate; Tetrathionate; 3-Oxalomalate; L-Proline; Co2+; Cl-; 2-Oxoglutarate; Riboflavin; Na+; BIOT; Fe2+; L-Cysteine; L-Histidine; Nicotinamide; L-Tryptophan; Mn2+; H+; H2O; Sulfite; methymenaquinol 7; Citrate; L-Alanine; L-Arginine; L-Asparagine; L-Aspartate; L-Glutamine; L-Glutamate; Glycine; L-Isoleucine; L-Lysine; L-Serine; D-Glucose.
Boundary reactions, cytosol, leaves the system: Biomass.